Methionine metabolism in Chlamydomonas reinhardtii
Subsystem of iCre1355_mixo (FarukEfe/McMasterU-iGEM-2025-Modelling), a genome-scale metabolic model of Chlamydomonas reinhardtii. It holds 28 reactions and 25 genes.

1. adenosylhomocysteinase
   S-Adenosyl-L-homocysteine + H2O <-> Adenosine + L-Homocysteine  (cytosol)
   Genes: Cre03.g204250.t1.2

2. adenosylhomocysteinase, mitochondria, EC 3.3.1.1
   S-Adenosyl-L-homocysteine + H2O <-> Adenosine + L-Homocysteine  (mitochondria)
   Genes: Cre03.g204250.t1.2

3. 5-methyltetrahydropteroyltriglutamate---homocysteine S-methyltransferase, EC 2.1.1.14
   5-Methyltetrahydropteroyltri-L-glutamate + L-Homocysteine + H+ -> Tetrahydropteroyltri-L-glutamate + L-Methionine  (mitochondria)
   Genes: Cre03.g180750.t1.2

4. methionine adenosyltransferase, mitochondria, EC 2.5.1.6
   ATP + L-Methionine + H2O -> Phosphate + Diphosphate + S-Adenosyl-L-methionine + H+  (mitochondria)
   Genes: Cre06.g250200.t1.2

5. O-acetyl-L-homoserine acetate-lyase, EC 2.5.1.49
   O-Acetyl-L-homoserine + Thiosulfate + Reduced thioredoxin -> L-Homocysteine + HSO3- + Oxidized thioredoxin + Acetate + H+  (chloroplast)
   Genes: Cre03.g144627.t1.1 and (Cre10.g446100.t1.2 or Cre05.g243050.t1.2 or Cre01.g066552.t1.1)

6. O-acetyl-L-homoserine:hydrogen sulfide S-(3-amino-3-carboxypropyl)transferase, EC 2.5.1.49
   O-Acetyl-L-homoserine + Hydrogen sulfide -> L-Homocysteine + Acetate  (chloroplast)
   Genes: Cre03.g144627.t1.1

7. O-Acetyl-L-homoserine succinate-lyase, EC 2.5.1.48
   O-Acetyl-L-homoserine + L-Cysteine -> L-Cystathionine + Acetate + H+  (chloroplast)
   Genes: Cre03.g144627.t1.1

8. cystathionine beta-lyase, EC 4.4.1.8
   L-Cystathionine + H2O -> L-Homocysteine + Ammonium + Pyruvate  (chloroplast)
   Genes: Cre16.g669550.t1.2

9. cystathione synthase, EC 4.2.1.22
   O-Phospho-L-homoserine + L-Cysteine -> L-Cystathionine + Phosphate  (chloroplast)
   Genes: Cre03.g144627.t1.1

10. DNA (cytosine-5-)-methyltransferase, EC 2.1.1.37
   S-Adenosyl-L-methionine + DNA cytosine -> S-Adenosyl-L-homocysteine + DNA 5-methylcytosine + H+  (nucleus)
   Genes: Cre10.g461750.t1.1 or Cre12.g484600.t1.2

11. S-adenosylmethioninamine:putrescine 3-aminopropyltransferase, mitochondria, EC 2.5.1.16
   S-Adenosylmethioninamine + Putrescine -> 5-Methylthioadenosine + Spermidine + H+  (mitochondria)
   Genes: Cre12.g558450.t1.2

12. S-Methyl-5-thio-D-ribulose-1-phosphate hydro-lyase
   5-Methylthio-5-deoxy-D-ribulose 1-phosphate <-> 2,3-diketo-5-methylthio-1-phosphopentane + H2O  (cytosol)

13. acireductone synthase, EC 3.1.3.77, 5.3.2.5
   2,3-diketo-5-methylthio-1-phosphopentane -> 2-Hydroxy-3-keto-5-methylthiopentenyl-1-phosphate + H+  (cytosol)
   Genes: Cre01.g016528.t1.1

14. acireductone synthase, phosphate forming
   2-Hydroxy-3-keto-5-methylthiopentenyl-1-phosphate + H2O -> 1,2-Dihydroxy-5-(methylthio)pent-1-en-3-one + Phosphate  (cytosol)
   Genes: Cre01.g016528.t1.1

15. acireductone dioxygenase, EC 1.13.11.54
   1,2-Dihydroxy-5-(methylthio)pent-1-en-3-one + O2 -> 2-Keto-4-methylthiobutyric acid + Formate + H+  (cytosol)
   Genes: Cre12.g542850.t1.2

16. methionine-oxoglutarate transaminase
   2-Keto-4-methylthiobutyric acid + L-Glutamate -> L-Methionine + 2-Oxoglutarate  (cytosol)

17. methionine adenosyltransferase
   ATP + L-Methionine + H2O -> Phosphate + Diphosphate + S-Adenosyl-L-methionine  (cytosol)
   Genes: Cre06.g250200.t1.2

18. 1-aminocyclopropane-1-carboxylate synthase, EC 4.4.1.14
   S-Adenosyl-L-methionine -> 1-Aminocyclopropane-1-carboxylate + 5-Methylthioadenosine + H+  (cytosol)
   Genes: Cre06.g306400.t1.2

19. S-methyl-5'-thioadenosine phosphorylase
   5-Methylthioadenosine + Phosphate -> Adenine + 5-Methylthio-5-deoxy-D-ribose 1-phosphate  (cytosol)
   Genes: Cre08.g363300.t1.2

20. S-methyl-5-thioribose-1-phosphate isomerase
   5-Methylthio-5-deoxy-D-ribose 1-phosphate -> 5-Methylthio-5-deoxy-D-ribulose 1-phosphate  (cytosol)
   Genes: Cre16.g687518.t1.1 or Cre16.g673550.t1.1

21. methylthioadenosine nucleosidase - adenosylhomocysteine nucleosidase, EC 3.2.2.16, 3.2.2.9
   5-Methylthioadenosine + H2O -> Adenine + 5-Methylthio-D-ribose  (cytosol)
   Genes: Cre03.g162550.t1.1

22. S-methyl-5-thioribose kinase
   ATP + 5-Methylthio-D-ribose -> ADP + 5-Methylthio-5-deoxy-D-ribose 1-phosphate + H+  (cytosol)
   Genes: Cre16.g673550.t1.1

23. S-adenosyl-L-methionine carboxy-lyase
   S-Adenosyl-L-methionine + H+ -> S-Adenosylmethioninamine + CO2  (cytosol)
   Genes: Cre03.g205900.t1.2

24. S-adenosylmethioninamine:putrescine 3-aminopropyltransferase
   S-Adenosylmethioninamine + Putrescine -> 5-Methylthioadenosine + Spermidine + H+  (cytosol)
   Genes: Cre12.g558450.t1.2

25. methionine---tRNA ligase
   ATP + L-Methionine + tRNA(Met) -> AMP + Diphosphate + L-Methionyl-tRNA (Met) + H+  (cytosol)
   Genes: Cre12.g487100.t1.2 or Cre02.g087950.t1.2

26. methionyl-tRNA formyltransferase
   L-Methionyl-tRNA (Met) + 10-Formyltetrahydrofolate -> 5,6,7,8-Tetrahydrofolate + N-Formylmethionyl-tRNA + H+  (cytosol)
   Genes: Cre12.g560550.t1.1 or Cre09.g392729.t1.1

27. Methionine-tRNA aminoacylhydrolase
   L-Methionyl-tRNA (Met) + H2O -> L-Methionine + tRNA(Met)  (cytosol)
   Genes: Cre17.g747297.t1.1 or Cre02.g076600.t1.2

28. acireductone dioxygenase, CO forming
   1,2-Dihydroxy-5-(methylthio)pent-1-en-3-one + O2 -> 3-(Methylthio)propionic acid + Formate + Carbon monoxide + H+  (cytosol)
   Genes: Cre12.g542850.t1.2

Genes: Cre03.g204250.t1.2, Cre12.g542850.t1.2, Cre06.g306400.t1.2, Cre01.g016528.t1.1, Cre03.g144627.t1.1, Cre10.g446100.t1.2, Cre05.g243050.t1.2, Cre01.g066552.t1.1, Cre16.g669550.t1.2, Cre10.g461750.t1.1, Cre12.g484600.t1.2, Cre08.g363300.t1.2, Cre16.g673550.t1.1, Cre16.g687518.t1.1, Cre06.g250200.t1.2, Cre12.g560550.t1.1, Cre09.g392729.t1.1, Cre12.g487100.t1.2, Cre02.g087950.t1.2, Cre03.g180750.t1.2, Cre17.g747297.t1.1, Cre02.g076600.t1.2, Cre03.g205900.t1.2, Cre12.g558450.t1.2, Cre03.g162550.t1.1